Thiamine metabolism in Thermus scotoductus K1 1
Subsystem of AGORA2 Thermus scotoductus K1 1, a genome-scale metabolic model of Thermus scotoductus K1 1, version 2.01. It holds 7 reactions and 7 genes.

1. 4-amino-5-hydroxymethyl-2-methylpyrimidine synthetase
   5-amino-1-(5-phospho-D-ribosyl)imidazole + Water => 4-Amino-5-hydroxymethyl-2-methylpyrimidine + glycolaldehyde + 0.5 O2 + hydrogenphosphate  (cytosol)
   Genes: AN926_RS04160

2. 4-amino-2-methyl-5-phosphomethylpyrimidine synthetase
   5-amino-1-(5-phospho-D-ribosyl)imidazole + Water + Nicotinamide adenine dinucleotide => 4-Amino-2-methyl-5-phosphomethylpyrimidine + 2 Formate + 3 proton + Nicotinamide adenine dinucleotide - reduced  (cytosol)

3. Glycine oxidase, EC 1.4.3.19
   Glycine + O2 => Hydrogen peroxide + Iminoglycine  (cytosol)
   Genes: AN926_RS04155

4. Glycine oxidase, EC 1.4.3.19, 1.4.3.3
   Glycine + Water + O2 => glyoxylate + Hydrogen peroxide + Ammonium  (cytosol)
   Genes: AN926_RS04155

5. thiazole phosphate synthesis
   ATP + L-cysteine + 1-deoxy-D-xylulose 5-phosphate + L-tyrosine => 4-Hydroxy-benzyl alcohol + 4-Methyl-5-(2-phosphoethyl)-thiazole + L-alanine + AMP + Carbon dioxide + Water + proton + Diphosphate  (cytosol)
   Genes: unknown gene and AN926_RS04150 and AN926_RS04145 and unknown genes and AN926_RS09395

6. thiamine-phosphate diphosphorylase, EC 2.5.1.3
   2-Methyl-4-amino-5-hydroxymethylpyrimidine diphosphate + 4-Methyl-5-(2-phosphoethyl)-thiazole + proton => Diphosphate + Thiamin monophosphate  (cytosol)
   Genes: AN926_RS04140

7. Thiamin Pyrophosphokinase (Ec 2.7.6.2)
   ATP + Thiamin => AMP + proton + Thiamine diphosphate  (cytosol)
   Genes: AN926_RS08185